Cardiolipin Biosynthesis CL(a-13:0/a-15:0/a-17:0/18:2(9Z,11Z)) (SMP0044021, PW044925)

Organism: Homo sapiens
Category: Disease

Description
Cardiolipin (CL) is an important component of the inner mitochondrial membrane where it constitutes about 20% of the total lipid composition. It is essential for the optimal function of numerous enzymes that are involved in mitochondrial energy metabolism. (Wikipedia) Cardiolipin biosynthesis occurs mainly in the mitochondria, but there also exists an alternative synthesis route for CDP-diacylglycerol that takes place in the endoplasmic reticulum. This second route may supplement this pathway. All membrane-localized enzymes are coloured dark green in the image. First, dihydroxyacetone phosphate (or glycerone phosphate) from glycolysis is used by the cytosolic enzyme glycerol-3-phosphate dehydrogenase [NAD(+)] to synthesize sn-glycerol 3-phosphate. Second, the mitochondrial outer membrane enzyme glycerol-3-phosphate acyltransferase esterifies an acyl-group to the sn-1 position of sn-glycerol 3-phosphate to form 1-acyl-sn-glycerol 3-phosphate (lysophosphatidic acid or LPA). Third, the enzyme 1-acyl-sn-glycerol-3-phosphate acyltransferase converts LPA into phosphatidic acid (PA or 1,2-diacyl-sn-glycerol 3-phosphate) by esterifying an acyl-group to the sn-2 position of the glycerol backbone. PA is then transferred to the inner mitochondrial membrane to continue cardiolipin synthesis. Fourth, magnesium-dependent phosphatidate cytidylyltransferase catalyzes the conversion of PA into CDP-diacylglycerol. Fifth, CDP-diacylglycerol--glycerol-3-phosphate 3-phosphatidyltransferase synthesizes phosphatidylglycerophosphate (PGP). Sixth, phosphatidylglycerophosphatase and protein-tyrosine phosphatase dephosphorylates PGP to form phosphatidylglycerol (PG). Last, cardiolipin synthase catalyzes the synthesis of cardiolipin by transferring a phosphatidyl group from a second CDP-diacylglycerol to PG. It requires a divalent metal cation cofactor. Newly synthesized cardiolipins undergo remodeling, a process carried out by the enzyme tafazzin. A mutated tafazzin gene disrupts this post-synthetic remodeling and causes Barth syndrome (BTHS), an X-linked human disease (PMID: 16973164). BTHS patients seem to lack acyl specificity and consequently, many potential cardiolipin species can exist (PMID: 16226238).

Proteins
Phosphatidate cytidylyltransferase 2 (CDS2, O95674); Cardiolipin synthase (CRLS1, Q9UJA2); CDP-diacylglycerol--glycerol-3-phosphate 3-phosphatidyltransferase, mitochondrial (PGS1, Q32NB8); Glycerol-3-phosphate acyltransferase 1, mitochondrial (GPAM, Q9HCL2); Glycerol-3-phosphate dehydrogenase [NAD(+)], cytoplasmic (GPD1, P21695); Phosphatidylglycerophosphatase and protein-tyrosine phosphatase 1 (PTPMT1, Q8WUK0); 1-acyl-sn-glycerol-3-phosphate acyltransferase epsilon (AGPAT5, Q9NUQ2)

Metabolites
Anteisopentadecanoyl-CoA; Anteisotridecanoyl-CoA; CDP-DG(a-13:0/a-15:0); CDP-DG(a-17:0/18:2(9Z,11Z)); CL(a-13:0/a-15:0/a-17:0/18:2(9Z,11Z)); Coenzyme A; Cytidine monophosphate; Cytidine triphosphate; Dihydroxyacetone phosphate; Glycerol 3-phosphate; Hydrogen Ion; LPA(a-13:0/0:0); NAD; NADH; PA(a-13:0/a-15:0); PG(a-13:0/a-15:0); PGP(a-13:0/a-15:0); Phosphate; Pyrophosphate; Water

Reactions and transport
1. NADH + Dihydroxyacetone phosphate + Hydrogen Ion => NAD + Glycerol 3-phosphate; catalysed by Glycerol-3-phosphate dehydrogenase [NAD(+)], cytoplasmic (GPD1)
2. Anteisotridecanoyl-CoA + Glycerol 3-phosphate => Coenzyme A + LPA(a-13:0/0:0); catalysed by Glycerol-3-phosphate acyltransferase 1, mitochondrial (GPAM)
3. Anteisopentadecanoyl-CoA + LPA(a-13:0/0:0) => Coenzyme A + PA(a-13:0/a-15:0); catalysed by 1-acyl-sn-glycerol-3-phosphate acyltransferase epsilon (AGPAT5)
4. Cytidine triphosphate + PA(a-13:0/a-15:0) => CDP-DG(a-13:0/a-15:0) + Pyrophosphate; catalysed by Phosphatidate cytidylyltransferase 2 (CDS2); EC 2.7.7.41
5. CDP-DG(a-13:0/a-15:0) + Glycerol 3-phosphate => Cytidine monophosphate + PGP(a-13:0/a-15:0); catalysed by CDP-diacylglycerol--glycerol-3-phosphate 3-phosphatidyltransferase, mitochondrial (PGS1); EC 2.7.8.5
6. Water + PGP(a-13:0/a-15:0) => PG(a-13:0/a-15:0) + Phosphate; catalysed by Phosphatidylglycerophosphatase and protein-tyrosine phosphatase 1 (PTPMT1)
7. PG(a-13:0/a-15:0) + CDP-DG(a-17:0/18:2(9Z,11Z)) => Cytidine monophosphate + CL(a-13:0/a-15:0/a-17:0/18:2(9Z,11Z)); catalysed by Cardiolipin synthase (CRLS1)

Linked pathways
Glycolysis via Dihydroxyacetone phosphate

References
PMID 16678169, PMID 21173190, PMID 22409430, PMID 18238778, PMID 16460752, PMID 24549054, PMID 7772607, PMID 14702039, PMID 17974005